AGORA2 Escherichia coli KTE88: Glycerophospholipid metabolism (part 1 of 2)
Organism: Escherichia coli KTE88
204 reactions and 77 genes.

reaction | equation | compartment | EC | gene rule | PMID
2-Acyl-1-(1-alkenyl)-sn-glycero-3-phosphate hydrolase | 2-Acyl-1-(1-Alkenyl)-Sn-Glycero-3-Phosphate + H2O ⇌ 1-Alkenyl-2-acylglycerol + 2 H+ + phosphate | cytosol | - | WP_001350296.1 | -
CDPcholine:1-alkenyl-2-acylglycerol cholinephosphotransferase | 1-Alkenyl-2-acylglycerol + CDPcholine ⇌ Choline plasmalogen + CMP + H+ | cytosol | - | WP_001296197.1 | -
Acetyl-CoA:1-alkyl-sn-glycero-3-phosphate 2-O-acetyltransferase | 1-alkyl-sn-glycerol 3-phosphate(1-) + Acetyl-CoA + H+ ⇌ 2-Acetyl-1-alkyl-sn-glycero-3-phosphate + CoA | cytosol | - | WP_000989438.1 or WGS_RS15545 | -
14-methyl-hexa-decanoyl-ACP[acyl-carrier-protein] transferase | 14-methyl-hexa-decanoyl-ACP + CoA ⇌ acyl carrier protein + fa12coa,Anteiso-C17:0 CoA Anteisoheptadecanoyl-CoA | cytosol | 2.3.1.180 | WGS_RS00140 or WP_000191380.1 or WGS_RS18445 | -
2-methylbutanoyl-CoA[acyl-carrier-protein] transferase | 2-methylbutanoyl-CoA(4-) + acyl carrier protein ⇌ 2-methylbutanoyl-ACP,2-methylbutyryl-ACP + CoA | cytosol | 2.3.1.180 | WGS_RS18445 or WP_000191380.1 or WGS_RS00140 | -
12-methyl-tetra-decanoyl-ACP[acyl-carrier-protein] transferase | 12-methyl-tetra-decanoyl-ACP + CoA ⇌ acyl carrier protein + fa4coa,Anteiso-C15:0 CoA Anteisopentadecanoyl-CoA | cytosol | 2.3.1.180 | WP_000191380.1 or WGS_RS18445 or WGS_RS00140 | -
2-methylpropionyl-CoA[acyl-carrier-protein] transferase | acyl carrier protein + isobutyryl-CoA(4-) ⇌ 2-methylpropionyl-ACP,isobutyryl-ACP + CoA | cytosol | 2.3.1.180 | WGS_RS00140 or WGS_RS18445 or WP_000191380.1 | -
14-methyl-pentadecanoyl-ACP[acyl-carrier-protein] transferase | 14-methyl-pentadecanoyl-ACP + CoA ⇌ acyl carrier protein + fa6coa,Iso-C16:0 CoA Isohexadecanoyl-CoA | cytosol | 2.3.1.180 | WGS_RS18445 or WP_000191380.1 or WGS_RS00140 | -
15-methyl-hexa-decanoyl-ACP[acyl-carrier-protein] transferase | 15-methyl-hexa-decanoyl-ACP + CoA ⇌ acyl carrier protein + fa11coa, Iso-C17:0 CoA Isoheptadecanoyl-CoA | cytosol | 2.3.1.180 | WGS_RS00140 or WP_000191380.1 or WGS_RS18445 | -
13-methyl-tetra-decanoyl-ACP[acyl-carrier-protein] transferase | 13-methyl-tetra-decanoyl-ACP + CoA ⇌ acyl carrier protein + fa3coa,Iso-C15:0 CoA Isopentadecanoyl-CoA | cytosol | 2.3.1.180 | WGS_RS18445 or WP_000191380.1 or WGS_RS00140 | -
12-methyl-tridecanoyl-ACP[acyl-carrier-protein] transferase | 12-methyl-tridecanoyl-ACP + CoA ⇌ acyl carrier protein + fa1coa,Iso-C14:0 CoA Isotetradecanoyl-CoA | cytosol | 2.3.1.180 | WGS_RS18445 or WP_000191380.1 or WGS_RS00140 | -
3-methylbutanoyl-CoA[acyl-carrier-protein] transferase | acyl carrier protein + Isovaleryl-CoA ⇌ 3-methylbutanoyl-ACP,isovaleryl-ACP + CoA | cytosol | 2.3.1.180 | WP_000191380.1 or WGS_RS18445 or WGS_RS00140 | -
hexadecanoyl-ACP[acyl-carrier-protein] transferase | CoA + Palmitoyl-ACP (n-C16:0ACP) ⇌ acyl carrier protein + Palmitoyl-CoA (n-C16:0CoA) | cytosol | 2.3.1.180 | WGS_RS00140 or WP_000191380.1 or WGS_RS18445 | -
stearyl-ACP[acyl-carrier-protein] transferase | CoA + Octadecanoyl-ACP (n-C18:0ACP) ⇌ acyl carrier protein + Stearoyl-CoA (n-C18:0CoA) | cytosol | 2.3.1.180 | WGS_RS18445 or WP_000191380.1 or WGS_RS00140 | -
tetradecanoyl-ACP[acyl-carrier-protein] transferase | CoA + Myristoyl-ACP (n-C14:0ACP) ⇌ acyl carrier protein + Tetradecanoyl-CoA (n-C14:0CoA) | cytosol | 2.3.1.180 | WGS_RS00140 or WGS_RS18445 or WP_000191380.1 | -
myristoyl-1-acylglycerol-3-phosphate O-acyltransferase | 1-tetradecanoyl-sn-glycerol 3-phosphate + Tetradecanoyl-CoA (n-C14:0CoA) → CoA + 1,2-ditetradecanoyl-sn-glycerol 3-phosphate | cytosol | 2.3.1.51 | WP_001443202.1 or WP_000965712.1 or WGS_RS08990 | -
CDP-diacylglycerol synthetase (n-C14:0) | CTP + H+ + 1,2-ditetradecanoyl-sn-glycerol 3-phosphate → CDP-1,2-ditetradecanoylglycerol + Diphosphate | cytosol | 2.7.7.41 | WGS_RS00675 or WP_000922441.1 | -
CDP-Diacylglycerol pyrophostatase (n-C14:0) | CDP-1,2-ditetradecanoylglycerol + H2O → CMP + 2 H+ + 1,2-ditetradecanoyl-sn-glycerol 3-phosphate | cytosol | 3.6.1.26 | WP_001298413.1 or WGS_RS04370 | -
Phosphatidylglycerol synthase (n-C14:0) | CDP-1,2-ditetradecanoylglycerol + Glycerol 3-phosphate → CMP + H+ + Phosphatidylglycerophosphate (ditetradecanoyl, n-C14:0) | cytosol | 2.7.8.5 | WGS_RS14780 or WP_001160187.1 | -
phosphatidylglycerol phosphate phosphatase (n-C14:0) | H2O + Phosphatidylglycerophosphate (ditetradecanoyl, n-C14:0) → Phosphatidylglycerol (ditetradecanoyl, n-C14:0) + phosphate | cytosol | 3.1.3.27 | (WP_000154049.1 or WGS_RS21645) or (WP_001256550.1 or WGS_RS17530) | -
myristoyl-cardiolipin synthase | 2 Phosphatidylglycerol (ditetradecanoyl, n-C14:0) ⇌ cardiolipin (tetratetradecanoyl, n-C14:0) + Glycerol | cytosol | 2.7.8.- | WGS_RS19910 or WGS_RS17680 | -
palmitoyl-cardiolipin synthase | 2 Phosphatidylglycerol (dihexadecanoyl, n-C16:0) ⇌ cardiolipin (tetrahexadecanoyl, n-C16:0) + Glycerol | cytosol | 2.7.8.- | WGS_RS17680 or WGS_RS19910 | -
stearoyl-cardiolipin synthase | 2 Phosphatidylglycerol (dioctadecanoyl, n-C18:0) ⇌ cardiolipin (tetraoctadecanoyl, n-C18:0) + Glycerol | cytosol | 2.7.8.- | WGS_RS17680 or WGS_RS19910 | -
anteisopentadecanoyl-cardiolipin synthase | 2 Phosphatidylglycerol (12-methyl-tetradecanoyl, anteiso-C15) ⇌ cardiolipin (12-methyl-tetradecanoyl, anteiso-C15) + Glycerol | cytosol | 2.7.8.- | WGS_RS17680 or WGS_RS19910 | -
anteisoheptadecanoyl-cardiolipin synthase | 2 Phosphatidylglycerol (14-methyl-hexadecanoyl, anteiso-C17) ⇌ cardiolipin (14-methyl-hexadecanoyl, anteiso-C17) + Glycerol | cytosol | 2.7.8.- | WGS_RS17680 or WGS_RS19910 | -
isotetradecanoyl-cardiolipin synthase | 2 Phosphatidylglycerol (12-methyltridecanoyl, iso-C14) ⇌ cardiolipin (12-methyl-tridecanoyl, iso-C14) + Glycerol | cytosol | 2.7.8.- | WGS_RS17680 or WGS_RS19910 | -
isopentadecanoyl-cardiolipin synthase | 2 Phosphatidylglycerol (13-methyltetradecanoyl, iso-C15) ⇌ cardiolipin (13-methyl-tetradecanoyl, iso-C15) + Glycerol | cytosol | 2.7.8.- | WGS_RS17680 or WGS_RS19910 | -
isohexadecanoyl-cardiolipin synthase | 2 Phosphatidylglycerol (14-methylpentadecanoyl, iso-C16) ⇌ cardiolipin (14-methyl-pentadecanoyl, iso-C16) + Glycerol | cytosol | 2.7.8.- | WGS_RS17680 or WGS_RS19910 | -
isoheptadecanoyl-cardiolipin synthase | 2 Phosphatidylglycerol (15-methyl-hexadecanoyl, iso-C17) ⇌ cardiolipin (15-methyl-hexadecanoyl, iso-C17) + Glycerol | cytosol | 2.7.8.- | WGS_RS19910 or WGS_RS17680 | -
Glycerol dehydrogenase | Glycerol + NAD+ → glycerone + H+ + NADH | cytosol | 1.1.1.6 | (WGS_RS20760 or WGS_RS04210 or WP_000374004.1) or (WP_000374004.1 or WGS_RS20760 or WGS_RS04210) | -
Glycerol Kinase | ATP + Glycerol → ADP + Glycerol 3-phosphate + H+ | cytosol | 2.7.1.30 | WGS_RS04330 or WP_000136804.1 | -
glycerol-3-phosphate acyltransferase (C12:0) | Dodecanoyl-ACP (n-C12:0ACP) + Glycerol 3-phosphate → 1-acyl-sn-glycerol 3-phosphate(2-) + acyl carrier protein | cytosol | 2.3.1.15 | (WP_001272796.1 or WGS_RS03715) or (WGS_RS08755 and WGS_RS18455) | -
1-tetradecanoyl-sn-glycerol 3-phosphate O-acyltransferase (n-C12:0) | 1-acyl-sn-glycerol 3-phosphate(2-) + Dodecanoyl-ACP (n-C12:0ACP) → acyl carrier protein + 1,2-didodecanoyl-sn-glycerol 3-phosphate | cytosol | 2.3.1.51 | WP_000965712.1 or WGS_RS08990 or WP_001443202.1 | -
CDP-diacylglycerol synthetase (n-C12:0) | CTP + H+ + 1,2-didodecanoyl-sn-glycerol 3-phosphate → CDP-1,2-didodecanoylglycerol + Diphosphate | cytosol | 2.7.7.41 | WGS_RS00675 or WP_000922441.1 | -
CDP-Diacylglycerol pyrophostatase (n-C12:0) | CDP-1,2-didodecanoylglycerol + H2O → CMP + 2 H+ + 1,2-didodecanoyl-sn-glycerol 3-phosphate | cytosol | 3.6.1.26 | WP_001298413.1 or WGS_RS04370 | -
Phosphatidylglycerol synthase (n-C12:0) | CDP-1,2-didodecanoylglycerol + Glycerol 3-phosphate → CMP + H+ + Phosphatidylglycerophosphate (didodecanoyl, n-C12:0) | cytosol | 2.7.8.5 | WP_001160187.1 or WGS_RS14780 | -
phosphatidylglycerol phosphate phosphatase (n-C14:0) | H2O + Phosphatidylglycerophosphate (didodecanoyl, n-C12:0) → Phosphatidylglycerol (didodecanoyl, n-C12:0) + phosphate | cytosol | 3.1.3.27 | (WGS_RS21645 or WP_000154049.1) or (WP_001256550.1 or WGS_RS17530) | -
Phosphatidylserine syntase (n-C12:0) | CDP-1,2-didodecanoylglycerol + L-serine → CMP + H+ + phosphatidylserine (didodecanoyl, n-C12:0) | cytosol | 2.7.8.8 | WGS_RS11395 | -
Phosphatidylserine decarboxylase (n-C12:0) | H+ + phosphatidylserine (didodecanoyl, n-C12:0) → CO2 + phosphatidylethanolamine (didodecanoyl, n-C12:0) | cytosol | 4.1.1.65 | WGS_RS03040 or WP_000934942.1 | -
Lysophospholipase L1 (2-acylglycerophosphotidate, n-C12:0) | 1-acyl-sn-glycerol 3-phosphate(2-) + H2O → laurate + Glycerol 3-phosphate + H+ | cytosol | 3.1.1.5 | WP_000487668.1 or WGS_RS04895 | -
glycerol-3-phosphate acyltransferase (C14:0) | Glycerol 3-phosphate + Myristoyl-ACP (n-C14:0ACP) → 1-tetradecanoyl-sn-glycerol 3-phosphate + acyl carrier protein | cytosol | 2.3.1.15 | (WP_001272796.1 or WGS_RS03715) or (WGS_RS08755 and WGS_RS18455) | -
1-tetradecanoyl-sn-glycerol 3-phosphate O-acyltransferase (n-C14:0) | 1-tetradecanoyl-sn-glycerol 3-phosphate + Myristoyl-ACP (n-C14:0ACP) → acyl carrier protein + 1,2-ditetradecanoyl-sn-glycerol 3-phosphate | cytosol | 2.3.1.51 | WP_001443202.1 or WP_000965712.1 or WGS_RS08990 | -
Lysophospholipase L1 (2-acylglycerophosphotidate, n-C14:0) | 1-tetradecanoyl-sn-glycerol 3-phosphate + H2O → Glycerol 3-phosphate + H+ + tetradecanoate (n-C14:0) | cytosol | 3.1.1.5 | WGS_RS04895 or WP_000487668.1 | -
glycerol-3-phosphate acyltransferase (C14:1) | Glycerol 3-phosphate + cis-tetradec-7-enoyl-[acyl-carrier protein] (n-C14:1) → 1-tetradec-7-enoyl-sn-glycerol 3-phosphate + acyl carrier protein | cytosol | 2.3.1.15 | (WGS_RS03715 or WP_001272796.1) or (WGS_RS18455 and WGS_RS08755) | -
1-tetradec-7-enoyl-sn-glycerol 3-phosphate O-acyltransferase (n-C14:1) | 1-tetradec-7-enoyl-sn-glycerol 3-phosphate + cis-tetradec-7-enoyl-[acyl-carrier protein] (n-C14:1) → acyl carrier protein + 1,2-ditetradec-7-enoyl-sn-glycerol 3-phosphate | cytosol | 2.3.1.51 | WGS_RS08990 or WP_000965712.1 or WP_001443202.1 | -
CDP-diacylglycerol synthetase (n-C14:1) | CTP + H+ + 1,2-ditetradec-7-enoyl-sn-glycerol 3-phosphate → CDP-1,2-ditetradec-7-enoylglycerol + Diphosphate | cytosol | 2.7.7.41 | WGS_RS00675 or WP_000922441.1 | -
CDP-Diacylglycerol pyrophostatase (n-C14:1) | CDP-1,2-ditetradec-7-enoylglycerol + H2O → CMP + 2 H+ + 1,2-ditetradec-7-enoyl-sn-glycerol 3-phosphate | cytosol | 3.6.1.26 | WGS_RS04370 or WP_001298413.1 | -
Phosphatidylglycerol synthase (n-C14:1) | CDP-1,2-ditetradec-7-enoylglycerol + Glycerol 3-phosphate → CMP + H+ + Phosphatidylglycerophosphate (ditetradec-7-enoyl, n-C14:1) | cytosol | 2.7.8.5 | WGS_RS14780 or WP_001160187.1 | -
phosphatidylglycerol phosphate phosphatase (n-C14:1) | H2O + Phosphatidylglycerophosphate (ditetradec-7-enoyl, n-C14:1) → Phosphatidylglycerol (ditetradec-7-enoyl, n-C14:1) + phosphate | cytosol | 3.1.3.27 | (WGS_RS21645 or WP_000154049.1) or (WGS_RS17530 or WP_001256550.1) | -
Phosphatidylserine syntase (n-C14:1) | CDP-1,2-ditetradec-7-enoylglycerol + L-serine → CMP + H+ + phosphatidylserine (ditetradec-7-enoyl, n-C14:1) | cytosol | 2.7.8.8 | WGS_RS11395 | -
Phosphatidylserine decarboxylase (n-C14:1) | H+ + phosphatidylserine (ditetradec-7-enoyl, n-C14:1) → CO2 + phosphatidylethanolamine (ditetradec-7-enoyl, n-C14:1) | cytosol | 4.1.1.65 | WGS_RS03040 or WP_000934942.1 | -
Lysophospholipase L1 (2-acylglycerophosphotidate, n-C14:1) | 1-tetradec-7-enoyl-sn-glycerol 3-phosphate + H2O → Glycerol 3-phosphate + H+ + tetradecenoate (n-C14:1) | cytosol | 3.1.1.5 | WP_000487668.1 or WGS_RS04895 | -
glycerol-3-phosphate acyltransferase (C16:0) | Glycerol 3-phosphate + Palmitoyl-ACP (n-C16:0ACP) → 1-hexadecanoyl-sn-glycerol 3-phosphate + acyl carrier protein | cytosol | 2.3.1.15 | (WGS_RS03715 or WP_001272796.1) or (WGS_RS18455 and WGS_RS08755) | -
palmitoyl-1-acylglycerol-3-phosphate O-acyltransferase | 1-hexadecanoyl-sn-glycerol 3-phosphate + Palmitoyl-CoA (n-C16:0CoA) → CoA + 1,2-dihexadecanoyl-sn-glycerol 3-phosphate | cytosol | 2.3.1.51 | WP_001443202.1 or WGS_RS08990 or WP_000965712.1 | -
CDP-diacylglycerol synthetase (n-C16:0) | CTP + H+ + 1,2-dihexadecanoyl-sn-glycerol 3-phosphate → CDP-1,2-dihexadecanoylglycerol + Diphosphate | cytosol | 2.7.7.41 | WP_000922441.1 or WGS_RS00675 | -
CDP-Diacylglycerol pyrophostatase (n-C16:0) | CDP-1,2-dihexadecanoylglycerol + H2O → CMP + 2 H+ + 1,2-dihexadecanoyl-sn-glycerol 3-phosphate | cytosol | 3.6.1.26 | WP_001298413.1 or WGS_RS04370 | -
Phosphatidylglycerol synthase (n-C16:0) | CDP-1,2-dihexadecanoylglycerol + Glycerol 3-phosphate → CMP + H+ + Phosphatidylglycerophosphate (dihexadecanoyl, n-C16:0) | cytosol | 2.7.8.5 | WP_001160187.1 or WGS_RS14780 | -
phosphatidylglycerol phosphate phosphatase (n-C16:0) | H2O + Phosphatidylglycerophosphate (dihexadecanoyl, n-C16:0) → Phosphatidylglycerol (dihexadecanoyl, n-C16:0) + phosphate | cytosol | 3.1.3.27 | (WP_000154049.1 or WGS_RS21645) or (WGS_RS17530 or WP_001256550.1) | -
Phosphatidylserine syntase (n-C16:0) | CDP-1,2-dihexadecanoylglycerol + L-serine → CMP + H+ + phosphatidylserine (dihexadecanoyl, n-C16:0) | cytosol | 2.7.8.8 | WGS_RS11395 | -
Phosphatidylserine decarboxylase (n-C16:0) | H+ + phosphatidylserine (dihexadecanoyl, n-C16:0) → CO2 + phosphatidylethanolamine (dihexadecanoyl, n-C16:0) | cytosol | 4.1.1.65 | WGS_RS03040 or WP_000934942.1 | -
1-hexadecanoyl-sn-glycerol 3-phosphate O-acyltransferase (n-C16:0) | 1-hexadecanoyl-sn-glycerol 3-phosphate + Palmitoyl-ACP (n-C16:0ACP) → acyl carrier protein + 1,2-dihexadecanoyl-sn-glycerol 3-phosphate | cytosol | 2.3.1.51 | WGS_RS08990 or WP_000965712.1 or WP_001443202.1 | -
Lysophospholipase L1 (2-acylglycerophosphotidate, n-C16:0) | 1-hexadecanoyl-sn-glycerol 3-phosphate + H2O → Glycerol 3-phosphate + H+ + Hexadecanoate (n-C16:0) | cytosol | 3.1.1.5 | WP_000487668.1 or WGS_RS04895 | -
glycerol-3-phosphate acyltransferase (C16:1) | Glycerol 3-phosphate + cis-hexadec-9-enoyl-[acyl-carrier protein] (n-C16:1) → 1-hexadec-9-enoyl-sn-glycerol 3-phosphate + acyl carrier protein | cytosol | 2.3.1.15 | (WP_001272796.1 or WGS_RS03715) or (WGS_RS08755 and WGS_RS18455) | -
1-hexadec-7-enoyl-sn-glycerol 3-phosphate O-acyltransferase (n-C16:1) | 1-hexadec-9-enoyl-sn-glycerol 3-phosphate + cis-hexadec-9-enoyl-[acyl-carrier protein] (n-C16:1) → acyl carrier protein + 1,2-dihexadec-9-enoyl-sn-glycerol 3-phosphate | cytosol | 2.3.1.51 | WP_001443202.1 or WP_000965712.1 or WGS_RS08990 | -
CDP-diacylglycerol synthetase (n-C16:1) | CTP + H+ + 1,2-dihexadec-9-enoyl-sn-glycerol 3-phosphate → CDP-1,2-dihexadec-9-enoylglycerol + Diphosphate | cytosol | 2.7.7.41 | WP_000922441.1 or WGS_RS00675 | -
CDP-Diacylglycerol pyrophostatase (n-C16:1) | CDP-1,2-dihexadec-9-enoylglycerol + H2O → CMP + 2 H+ + 1,2-dihexadec-9-enoyl-sn-glycerol 3-phosphate | cytosol | 3.6.1.26 | WP_001298413.1 or WGS_RS04370 | -
Phosphatidylglycerol synthase (n-C16:1) | CDP-1,2-dihexadec-9-enoylglycerol + Glycerol 3-phosphate → CMP + H+ + Phosphatidylglycerophosphate (dihexadec-9-enoyl, n-C16:1) | cytosol | 2.7.8.5 | WP_001160187.1 or WGS_RS14780 | -
phosphatidylglycerol phosphate phosphatase (n-C16:1) | H2O + Phosphatidylglycerophosphate (dihexadec-9-enoyl, n-C16:1) → Phosphatidylglycerol (dihexadec-9-enoyl, n-C16:1) + phosphate | cytosol | 3.1.3.27 | (WP_000154049.1 or WGS_RS21645) or (WGS_RS17530 or WP_001256550.1) | -
Phosphatidylserine syntase (n-C16:1) | CDP-1,2-dihexadec-9-enoylglycerol + L-serine → CMP + H+ + phosphatidylserine (dihexadec-9-enoyl, n-C16:1) | cytosol | 2.7.8.8 | WGS_RS11395 | -
Phosphatidylserine decarboxylase (n-C16:1) | H+ + phosphatidylserine (dihexadec-9-enoyl, n-C16:1) → CO2 + phosphatidylethanolamine (dihexadec-9enoyl, n-C16:1) | cytosol | 4.1.1.65 | WP_000934942.1 or WGS_RS03040 | -
Lysophospholipase L1 (2-acylglycerophosphotidate, n-C16:1) | 1-hexadec-9-enoyl-sn-glycerol 3-phosphate + H2O → Glycerol 3-phosphate + H+ + Hexadecenoate (n-C16:1) | cytosol | 3.1.1.5 | WP_000487668.1 or WGS_RS04895 | -
glycerol-3-phosphate acyltransferase (C18:0) | Glycerol 3-phosphate + Octadecanoyl-ACP (n-C18:0ACP) → 1-octadecanoyl-sn-glycerol 3-phosphate + acyl carrier protein | cytosol | 2.3.1.15 | (WGS_RS03715 or WP_001272796.1) or (WGS_RS18455 and WGS_RS08755) | -
stearoyl-1-acylglycerol-3-phosphate O-acyltransferase | 1-octadecanoyl-sn-glycerol 3-phosphate + Stearoyl-CoA (n-C18:0CoA) → CoA + 1,2-dioctadecanoyl-sn-glycerol 3-phosphate | cytosol | 2.3.1.51 | WP_001443202.1 or WP_000965712.1 or WGS_RS08990 | -
CDP-diacylglycerol synthetase (n-C18:0) | CTP + H+ + 1,2-dioctadecanoyl-sn-glycerol 3-phosphate → CDP-1,2-dioctadecanoylglycerol + Diphosphate | cytosol | 2.7.7.41 | WP_000922441.1 or WGS_RS00675 | -
CDP-Diacylglycerol pyrophostatase (n-C18:0) | CDP-1,2-dioctadecanoylglycerol + H2O → CMP + 2 H+ + 1,2-dioctadecanoyl-sn-glycerol 3-phosphate | cytosol | 3.6.1.26 | WGS_RS04370 or WP_001298413.1 | -
Phosphatidylglycerol synthase (n-C18:0) | CDP-1,2-dioctadecanoylglycerol + Glycerol 3-phosphate → CMP + H+ + Phosphatidylglycerophosphate (dioctadecanoyl, n-C18:0) | cytosol | 2.7.8.5 | WGS_RS14780 or WP_001160187.1 | -
phosphatidylglycerol phosphate phosphatase (n-C18:0) | H2O + Phosphatidylglycerophosphate (dioctadecanoyl, n-C18:0) → Phosphatidylglycerol (dioctadecanoyl, n-C18:0) + phosphate | cytosol | 3.1.3.27 | (WP_000154049.1 or WGS_RS21645) or (WP_001256550.1 or WGS_RS17530) | -
Phosphatidylserine syntase (n-C18:0) | CDP-1,2-dioctadecanoylglycerol + L-serine → CMP + H+ + phosphatidylserine (dioctadecanoyl, n-C18:0) | cytosol | 2.7.8.8 | WGS_RS11395 | -
Phosphatidylserine decarboxylase (n-C18:0) | H+ + phosphatidylserine (dioctadecanoyl, n-C18:0) → CO2 + phosphatidylethanolamine (dioctadecanoyl, n-C18:0) | cytosol | 4.1.1.65 | WGS_RS03040 or WP_000934942.1 | -
1-octadecanoyl-sn-glycerol 3-phosphate O-acyltransferase (n-C18:0) | 1-octadecanoyl-sn-glycerol 3-phosphate + Octadecanoyl-ACP (n-C18:0ACP) → acyl carrier protein + 1,2-dioctadecanoyl-sn-glycerol 3-phosphate | cytosol | 2.3.1.51 | WGS_RS08990 or WP_000965712.1 or WP_001443202.1 | -
Lysophospholipase L1 (2-acylglycerophosphotidate, n-C18:0) | 1-octadecanoyl-sn-glycerol 3-phosphate + H2O → Glycerol 3-phosphate + H+ + octadecanoate (n-C18:0) | cytosol | 3.1.1.5 | WP_000487668.1 or WGS_RS04895 | -
glycerol-3-phosphate acyltransferase (C18:1) | Glycerol 3-phosphate + cis-octadec-11-enoyl-[acyl-carrier protein] (n-C18:1) → 1-octadec-11-enoyl-sn-glycerol 3-phosphate + acyl carrier protein | cytosol | 2.3.1.15 | (WP_001272796.1 or WGS_RS03715) or (WGS_RS18455 and WGS_RS08755) | -
1-octadec-7-enoyl-sn-glycerol 3-phosphate O-acyltransferase (n-C18:1) | 1-octadec-11-enoyl-sn-glycerol 3-phosphate + cis-octadec-11-enoyl-[acyl-carrier protein] (n-C18:1) → acyl carrier protein + 1,2-dioctadec-11-enoyl-sn-glycerol 3-phosphate | cytosol | 2.3.1.51 | WP_001443202.1 or WP_000965712.1 or WGS_RS08990 | -
CDP-diacylglycerol synthetase (n-C18:1) | CTP + H+ + 1,2-dioctadec-11-enoyl-sn-glycerol 3-phosphate → CDP-1,2-dioctadec-11-enoylglycerol + Diphosphate | cytosol | 2.7.7.41 | WGS_RS00675 or WP_000922441.1 | -
CDP-Diacylglycerol pyrophostatase (n-C18:1) | CDP-1,2-dioctadec-11-enoylglycerol + H2O → CMP + 2 H+ + 1,2-dioctadec-11-enoyl-sn-glycerol 3-phosphate | cytosol | 3.6.1.26 | WP_001298413.1 or WGS_RS04370 | -
Phosphatidylglycerol synthase (n-C18:1) | CDP-1,2-dioctadec-11-enoylglycerol + Glycerol 3-phosphate → CMP + H+ + Phosphatidylglycerophosphate (dioctadec-11-enoyl, n-C18:1) | cytosol | 2.7.8.5 | WP_001160187.1 or WGS_RS14780 | -
phosphatidylglycerol phosphate phosphatase (n-C18:1) | H2O + Phosphatidylglycerophosphate (dioctadec-11-enoyl, n-C18:1) → Phosphatidylglycerol (dioctadec-11-enoyl, n-C18:1) + phosphate | cytosol | 3.1.3.27 | (WP_000154049.1 or WGS_RS21645) or (WP_001256550.1 or WGS_RS17530) | -
Phosphatidylserine syntase (n-C18:1) | CDP-1,2-dioctadec-11-enoylglycerol + L-serine → CMP + H+ + phosphatidylserine (dioctadec-11-enoyl, n-C18:1) | cytosol | 2.7.8.8 | WGS_RS11395 | -
Phosphatidylserine decarboxylase (n-C18:1) | H+ + phosphatidylserine (dioctadec-11-enoyl, n-C18:1) → CO2 + phosphatidylethanolamine (dioctadec-11-enoyl, n-C18:1) | cytosol | 4.1.1.65 | WP_000934942.1 or WGS_RS03040 | -
Lysophospholipase L1 (2-acylglycerophosphotidate, n-C18:1) | 1-octadec-11-enoyl-sn-glycerol 3-phosphate + H2O → Glycerol 3-phosphate + H+ + octadecenoate (n-C18:1) | cytosol | 3.1.1.5 | WP_000487668.1 or WGS_RS04895 | -
anteisopentadecanoyl-glycerol-3-phosphate O-acyltransferase | fa4coa,Anteiso-C15:0 CoA Anteisopentadecanoyl-CoA + Glycerol 3-phosphate + H+ → 1-anteisopentadecanoyl-sn-glycerol 3-phosphate (12-methyl-tetradecanoyl, anteiso-C15) + CoA | cytosol | 2.3.1.15 | (WP_001272796.1 or WGS_RS03715) or (WGS_RS18455 and WGS_RS08755) | -
anteisopentadecanoyl-1-acylglycerol-3-phosphate O-acyltransferase | 1-anteisopentadecanoyl-sn-glycerol 3-phosphate (12-methyl-tetradecanoyl, anteiso-C15) + fa4coa,Anteiso-C15:0 CoA Anteisopentadecanoyl-CoA → CoA + H+ + 1,2-dianteisopentadecanoyl-sn-glycerol 3-phosphate (12-methyl-tetradecanoyl, anteiso-C15) | cytosol | 2.3.1.51 | WP_001443202.1 or WGS_RS08990 or WP_000965712.1 | -
anteisopentadecanoyl-phosphatidate cytidylyltransferase | CTP + H+ + 1,2-dianteisopentadecanoyl-sn-glycerol 3-phosphate (12-methyl-tetradecanoyl, anteiso-C15) → CDP-1,2-dianteisopentadecanoylglycerol (12-methyl-tetradecanoyl, anteiso-C15) + Diphosphate | cytosol | 2.7.7.41 | WGS_RS00675 or WP_000922441.1 | -
anteisopentadecanoyl-CDPdiacylglycerolsn-glycerol-3-phosphate 3-phosphatidyltransferase | CDP-1,2-dianteisopentadecanoylglycerol (12-methyl-tetradecanoyl, anteiso-C15) + Glycerol 3-phosphate → CMP + H+ + Phosphatidylglycerophosphate (12-methyl-tetradecanoyl, anteiso-C15) | cytosol | 2.7.8.5 | WP_001160187.1 or WGS_RS14780 | -
anteisopentadecanoyl-Phosphatidylglycerophosphate phosphohydrolase | H2O + Phosphatidylglycerophosphate (12-methyl-tetradecanoyl, anteiso-C15) → Phosphatidylglycerol (12-methyl-tetradecanoyl, anteiso-C15) + phosphate | cytosol | 3.1.3.27 | (WGS_RS21645 or WP_000154049.1) or (WGS_RS17530 or WP_001256550.1) | -
anteisopentadecanoyl-CDPdiacylglycerol-serine O-phosphatidyltransferase | CDP-1,2-dianteisopentadecanoylglycerol (12-methyl-tetradecanoyl, anteiso-C15) + L-serine → CMP + H+ + Phosphatidylserine (12-methyl-tetradecanoyl, anteiso-C15) | cytosol | 2.7.8.8 | WGS_RS11395 | -
anteisopentadecanoyl-phosphatidylserine decarboxylase | H+ + Phosphatidylserine (12-methyl-tetradecanoyl, anteiso-C15) → CO2 + Phosphatidylethanolamine (12-methyl-tetradecanoyl, anteiso-C15) | cytosol | 4.1.1.65 | WP_000934942.1 or WGS_RS03040 | -
anteisoheptadecanoyl-glycerol-3-phosphate O-acyltransferase | fa12coa,Anteiso-C17:0 CoA Anteisoheptadecanoyl-CoA + Glycerol 3-phosphate → 1-anteisoheptadecanoyl-sn-glycerol 3-phosphate (14-methyl-hexadecanoyl, anteiso-C17) + CoA | cytosol | 2.3.1.15 | (WGS_RS03715 or WP_001272796.1) or (WGS_RS08755 and WGS_RS18455) | -
anteisoheptadecanoyl-1-acylglycerol-3-phosphate O-acyltransferase | 1-anteisoheptadecanoyl-sn-glycerol 3-phosphate (14-methyl-hexadecanoyl, anteiso-C17) + fa12coa,Anteiso-C17:0 CoA Anteisoheptadecanoyl-CoA → CoA + 1,2-dianteisoheptadecanoyl-sn-glycerol 3-phosphate (14-methyl-hexadecanoyl, anteiso-C17) | cytosol | 2.3.1.51 | WP_001443202.1 or WGS_RS08990 or WP_000965712.1 | -
anteisoheptadecanoyl-phosphatidate cytidylyltransferase | CTP + H+ + 1,2-dianteisoheptadecanoyl-sn-glycerol 3-phosphate (14-methyl-hexadecanoyl, anteiso-C17) → CDP-1,2-dianteisoheptadecanoylglycerol (14-methyl-hexadecanoyl, anteiso-C17) + Diphosphate | cytosol | 2.7.7.41 | WGS_RS00675 or WP_000922441.1 | -
anteisoheptadecanoyl-CDPdiacylglycerolsn-glycerol-3-phosphate 3-phosphatidyltransferase | CDP-1,2-dianteisoheptadecanoylglycerol (14-methyl-hexadecanoyl, anteiso-C17) + Glycerol 3-phosphate → CMP + H+ + Phosphatidylglycerophosphate (14-methyl-hexadecanoyl, anteiso-C17) | cytosol | 2.7.8.5 | WP_001160187.1 or WGS_RS14780 | -
anteisoheptadecanoyl-Phosphatidylglycerophosphate phosphohydrolase | H2O + Phosphatidylglycerophosphate (14-methyl-hexadecanoyl, anteiso-C17) → Phosphatidylglycerol (14-methyl-hexadecanoyl, anteiso-C17) + phosphate | cytosol | 3.1.3.27 | (WGS_RS21645 or WP_000154049.1) or (WGS_RS17530 or WP_001256550.1) | -
anteisoheptadecanoyl-CDPdiacylglycerol-serine O-phosphatidyltransferase | CDP-1,2-dianteisoheptadecanoylglycerol (14-methyl-hexadecanoyl, anteiso-C17) + L-serine → CMP + H+ + Phosphatidylserine (14-methyl-hexadecanoyl, anteiso-C17) | cytosol | 2.7.8.8 | WGS_RS11395 | -